Fatty acid elongation in an organism or community that the file does not name
Subsystem of Automatically generated model for Zebrafish-Skin-dko - Zebrafish-Skin-dko (SimonLammmm/ad-pd-retinoid), a genome-scale metabolic model of an organism or community that the file does not name. It holds 21 reactions.
The model file names no subsystems; reactions are grouped by the subsystem or pathway that their identifiers have in BiGG, VMH, KEGG or MetaCyc, so a group may be only a fragment of its pathway.

1. hexadecanoyl-CoA:NADP+ trans-2-oxidoreductase; [mitochondrial inner membrane] (r0309), EC 1.3.1.38
   NADP+ [mitochondrial matrix] + Palmitoyl-CoA (n-C16:0CoA) [membrane] <=> NADPH [mitochondrial matrix] + H+ [mitochondrial matrix] + Trans-Hexadec-2-enoyl-CoA [mitochondrial matrix]

2. trans-Hex-2-enoyl-CoA reductase [mitochondrial inner membrane] (ACOAD2ym), EC 1.3.1.38
   NADPH + H+ + Trans-Hex-2-enoyl-CoA => NADP+ + Hexanoyl-CoA (n-C6:0CoA)  (mitochondrial matrix)

3. Hexanoyl-CoA:acetyl-CoA C-acyltransferase [mitochondria] (ACACT3rm), EC 2.3.1.16
   Acetyl-CoA + Hexanoyl-CoA (n-C6:0CoA) <=> CoA + 3-Oxooctanoyl-CoA  (mitochondrial matrix)

4. Hexanoyl-CoA:acetyl-CoA C-acyltransferase [mitochondrial inner membrane] (ACACT3rmim), EC 2.3.1.16
   Acetyl-CoA + Hexanoyl-CoA (n-C6:0CoA) <=> CoA + 3-Oxooctanoyl-CoA  (mitochondrial matrix)

5. b-ketoacyl synthetase (palmitate, n-C16:0)  [cytosol] (KAS8), EC 2.3.1.85
   14 NADPH [cytoplasm] + Acetyl-CoA [cytoplasm] + 20 H+ [cytoplasm] + 7 Malonyl-CoA [cytoplasm] => 6 H2O [cytoplasm] + 14 NADP+ [cytoplasm] + 8 CoA [cytoplasm] + 7 CO2 [cytoplasm] + Hexadecanoate (n-C16:0) [membrane]

6. Acyl-CoA:acetyl-CoA C-acyltransferase [mitochondria] (KATm), EC 2.3.1.16
   CoA + 3-Oxoacyl-CoA => Acetyl-CoA + Acyl-CoA  (mitochondrial matrix)

7. butanoyl-CoA:acetyl-CoA C-butanoyltransferase [mitochondria] (ACACT2rm), EC 2.3.1.16
   Acetyl-CoA + Butanoyl-CoA <=> CoA + 3-Oxohexanoyl-CoA  (mitochondrial matrix)

8. butanoyl-CoA:acetyl-CoA C-butanoyltransferase [mitochondrial inner membrane] (ACACT2rmim), EC 2.3.1.16
   Acetyl-CoA + Butanoyl-CoA <=> CoA + 3-Oxohexanoyl-CoA  (mitochondrial matrix)

9. Octanoyl-CoA:acetyl-CoA C-acyltransferase [mitochondria] (ACACT4rm), EC 2.3.1.16
   Acetyl-CoA + Octanoyl-CoA (n-C8:0CoA) <=> CoA + 3-Oxodecanoyl-CoA  (mitochondrial matrix)

10. Octanoyl-CoA:acetyl-CoA C-acyltransferase [mitochondrial inner membrane] (ACACT4rmim), EC 2.3.1.16
   Acetyl-CoA + Octanoyl-CoA (n-C8:0CoA) <=> CoA + 3-Oxodecanoyl-CoA  (mitochondrial matrix)

11. Lauroyl-CoA:acetyl-CoA C-acyltransferase [mitochondria] (ACACT6rm), EC 2.3.1.16
   Acetyl-CoA + Dodecanoyl-CoA (n-C12:0CoA) <=> CoA + 3-Oxotetradecanoyl-CoA  (mitochondrial matrix)

12. Lauroyl-CoA:acetyl-CoA C-acyltransferase [mitochondrial inner membrane] (ACACT6rmim), EC 2.3.1.16
   Acetyl-CoA + Dodecanoyl-CoA (n-C12:0CoA) <=> CoA + 3-Oxotetradecanoyl-CoA  (mitochondrial matrix)

13. myristoyl-CoA:acetylCoA C-myristoyltransferase [mitochondrial inner membrane] (ACACT7rmim), EC 2.3.1.16
   Acetyl-CoA [mitochondrial matrix] + Tetradecanoyl-CoA (n-C14:0CoA) [membrane] <=> CoA [mitochondrial matrix] + 3-Oxohexadecanoyl-CoA [mitochondrial matrix]

14. myristoyl-CoA:acetylCoA C-myristoyltransferase [mitochondria] (ACACT7rm), EC 2.3.1.16
   CoA [mitochondrial matrix] + 3-Oxohexadecanoyl-CoA [mitochondrial matrix] => Acetyl-CoA [mitochondrial matrix] + Tetradecanoyl-CoA (n-C14:0CoA) [membrane]

15. Decanoyl-CoA:acetyl-CoA C-acyltransferase [mitochondria] (ACACT5rm), EC 2.3.1.16
   Acetyl-CoA + Decanoyl-CoA (n-C10:0CoA) <=> CoA + 3-Oxododecanoyl-CoA  (mitochondrial matrix)

16. Decanoyl-CoA:acetyl-CoA C-acyltransferase [mitochondrial inner membrane] (ACACT5rmim), EC 2.3.1.16
   Acetyl-CoA + Decanoyl-CoA (n-C10:0CoA) <=> CoA + 3-Oxododecanoyl-CoA  (mitochondrial matrix)

17. trans-Tetradec-2-enoyl-CoA reductase [peroxisomal membrane] (ACOAR6p), EC 1.3.1.38
   NADP+ [peroxisomal matrix] + Tetradecanoyl-CoA (n-C14:0CoA) [membrane] => NADPH [peroxisomal matrix] + H+ [peroxisomal matrix] + Trans-Tetradec-2-enoyl-CoA [membrane]

18. acyl-CoA:NADP+ trans-2-oxidoreductase [mitochondrial inner membrane] (R2059_m), EC 1.3.1.38
   NADP+ + Acyl-CoA <=> NADPH + H+ + (2E)-2-Enoyl-CoA  (mitochondrial matrix)

19. (3S)-3-Hydroxyacyl-CoA hydro-lyase [mitochondria] (R1196_m), EC 4.2.1.17
   H2O + (2E)-2-Enoyl-CoA => (S)-3-Hydroxyacyl-CoA  (mitochondrial matrix)

20. (3S)-3-Hydroxyacyl-CoA:NAD+ oxidoreductase [mitochondria] (HACDm), EC 1.1.1.35, 1.1.1.211
   NAD+ + (S)-3-Hydroxyacyl-CoA <=> NADH + H+ + 3-Oxoacyl-CoA  (mitochondrial matrix)

21. Acyl-CoA:acetyl-CoA C-acyltransferase [mitochondrial inner membrane] (KATmim), EC 2.3.1.16
   CoA + 3-Oxoacyl-CoA => Acetyl-CoA + Acyl-CoA  (mitochondrial matrix)